765963.4 (emmamglass/PATHGENN), a genome-scale metabolic model of Helicobacter pylori PeCan4: subsystems with one or two reactions
The model file names no subsystems; reactions are grouped by the subsystem or pathway that their identifiers have in BiGG, VMH, KEGG or MetaCyc, so a group may be only a fragment of its pathway.
Gene identifiers with a prefix, such as hpc:HPPC_05800, appear to be sequence matches in KEGG and can belong to other species.

cyanate degradation
- H+ + H2CO3 ⇌ H2O + CO2 in the cytosol. Carbonic acid hydro-lyase (EC 4.2.1.1), encoded by hpc:HPPC_05800 or hpc:HPPC_00020 or mrm:A7982_13556.

Sulfur metabolism
- Methyl sulfide + mql7 + H2O ⇌ DMSO + Menaquinol in the cytosol. dimethyl sulfide:menaquinone oxidoreductase (EC 1.8.5.3), encoded by baci:B1NLA3E_19170.
- H2O + 3-phosphoadenylylsulfate → Phosphate + APS in the cytosol. 3'-Phospho-5'-Adenylyl Sulfate 3'-Phosphohydrolase (EC 3.1.3.7), encoded by capn:CBG49_08815.

Cyanoamino acid metabolism
- Formamide + H2O → Formate + NH3 in the cytosol. Formamidase (EC 3.5.1.49), encoded by hpc:HPPC_06055.
- L-3-Cyanoalanine + L-Glutamate ⇌ gamma-Glutamyl-beta-cyanoalanine + H2O in the cytosol. (5-Glutamyl)-peptide:amino-acid 5-glutamyltransferase (EC 2.3.2.2), encoded by hpc:HPPC_05435.

Sphingolipid metabolism
- Sulfatide + H2O ⇌ Cerebroside + Sulfate + H+ in the cytosol. Sulfatide sulfohydrolase (EC 3.1.6.1, 3.1.6.8), encoded by vir:X953_15095.

Steroid hormone biosynthesis
- Estrone 3-sulfate + H2O → Estrone + Sulfate + H+ in the cytosol. Estrone 3-sulfate sulfohydrolase (EC 3.1.6.1, 3.1.6.2), encoded by vir:X953_15095.

Synthesis and degradation of ketone bodies
- Acetoacetate + Succinyl-CoA ⇌ Acetoacetyl-CoA + Succinate in the cytosol. Succinyl-Coa:Acetoacetate Coa-Transferase (EC 2.8.3.5), encoded by bfv:C628_06315 or hps:HPSH_03400 or hpc:HPPC_03320.

S-methyl-5'-thioadenosine degradation III
- 5-Methylthioadenosine + H2O + H+ ⇌ 5'-Deoxy-5'-methylthioinosine + NH3 in the cytosol. S-Methyl-5'-Thioadenosine Amidohydrolase (EC 3.5.4.31), encoded by mig:Metig_0166.

Aminoacyl-tRNA biosynthesis
- Glu-tRNA(Gln) + H2O + ATP + L-Glutamine ⇌ Gln-tRNA(Gln) + ADP + Phosphate + L-Glutamate + H+ in the cytosol. Glu-Trna(Gln):L-Glutamine Amido-Ligase(Adp-Forming) (EC 6.3.5.7), encoded by hpc:HPPC_04930 or hpc:HPPC_04205 or hpc:HPPC_03495.
- Asn-tRNA(Asn) + ADP + Phosphate + L-Glutamate + 2 H+ ⇌ Asp-tRNA(Asn) + H2O + ATP + L-Glutamine in the cytosol. Asp-tRNA(Asn):L-glutamine amido-ligase (ADP-forming) (EC 6.3.5.6), encoded by hpc:HPPC_04930 or hpc:HPPC_04205 or hpc:HPPC_03495.

Streptomycin biosynthesis
- D-Glucose + ATP ⇌ ADP + H+ + D-glucose-6-phosphate in the cytosol. Hexokinase (EC 2.7.1.1, 2.7.1.2), encoded by hpc:HPPC_05355.
- L-Inositol + NAD ⇌ 2-Inosose + NADH + H+ in the cytosol. myo-Inositol:NAD+ 2-oxidoreductase (EC 1.1.1.18), encoded by brz:CFK38_02575.

Carbon fixation in photosynthetic organisms
- D-fructose-6-phosphate + Glyceraldehyde3-phosphate ⇌ D-Xylulose5-phosphate + D-Erythrose4-phosphate in the cytosol. Transketolase, Putative (EC 2.2.1.1), encoded by hpc:HPPC_01820.
- Glycerone-phosphate + D-Erythrose4-phosphate ⇌ Sedoheptulose 1,7-bisphosphate in the cytosol. Sedoheptulose 1,7-Bisphosphate D-Glyceraldehyde-3-Phosphate-Lyase (EC 4.1.2.-, 4.1.2.13), encoded by hpc:HPPC_00890.

Tryptophan metabolism
- 2 3-Hydroxyanthranilate + 4 O2 → 2 O2- + Cinnavalininate + 2 H2O2 + 2 H+ in the cytosol. Hydorogen-peroxide:hydrogen-peroxide oxidoreductase (EC 1.11.1.21, 1.11.1.6), encoded by hpc:HPPC_02355 or hpc:HPPC_04420.
- Indole-3-acetamide + H2O → Indoleacetate + NH3 in the cytosol. Indole Acetamide Hydrolase (EC 3.5.1.4), encoded by hpc:HPPC_01490 or vei:Veis_0353.

trehalose degradation I (low osmolarity)
- H2O + Trehalose 6-phosphate ⇌ beta-D-Glucose + beta-D-Glucose 6-phosphate in the cytosol. R06113 (EC 3.2.1.122, 3.2.1.93), encoded by elp:P12B_c3817.

base-degraded thiamine salvage
- NH3 + Toxopyrimidine → (4-amino-2-methylpyrimidin-5-yl)methanaminium + H2O + H+ in the cytosol. 4-amino-5-aminomethyl-2-methylpyrimidine aminohydrolase (EC 3.5.99.2), encoded by hpc:HPPC_06330.

D-Alanine metabolism
- L-Alanine ⇌ D-Alanine in the cytosol. ALAR (EC 5.1.1.1), encoded by hpc:HPPC_04750.
- ATP + 2 D-Alanine → ADP + Phosphate + H+ + Ala-Ala in the cytosol. ALAALAr (EC 6.3.2.4), encoded by hpc:HPPC_03740.

Pentose and glucuronate interconversions
- UTP + Glucose-1-phosphate ⇌ PPi + UDP-glucose in the cytosol. GALU (EC 2.7.7.9), encoded by hpc:HPPC_03560.

Biosynthesis of unsaturated fatty acids
- 3-Oxostearoyl-CoA + NADPH + H+ ⇌ 3-Hydroxystearoyl-CoA + NADP in the cytosol. rxn07573 (EC 1.1.1.-), encoded by pmx:PERMA_1399 or hpc:HPPC_02780.

beta-Alanine metabolism
- L-Aspartate + H+ → beta-Alanine + CO2 in the cytosol. L-Aspartate 1-Carboxy-Lyase (Beta-Alanine-Forming) (EC 4.1.1.11, 4.1.1.15), encoded by hey:MWE_1561 or hpc:HPPC_00160.
- Pantoate + ATP + beta-Alanine → PAN + PPi + AMP + 2 H+ in the cytosol. Pantoate:Beta-Alanine Ligase (Amp-Forming) (EC 6.3.2.1), encoded by hpc:HPPC_00030.

Biosynthesis of ansamycins
- Aminofructose 6-phosphate + ribose-5-phosphate ⇌ Iminoerythrose 4-phosphate + Sedoheptulose7-phosphate in the cytosol. 1-deoxy-1-imino-D-erythrose 4-phosphate synthase (EC 2.2.1.1), encoded by hpc:HPPC_01820.

molybdenum cofactor biosynthesis
- Molybdopterin + ATP ⇌ 5'-O-{[({[(5aR,8R,9aR)-2-amino-4-oxo-6-sulfanyl-7-sulfido-3,5,5a,8,9a,10-hexahydro-4H-pyrano[3,2-g]pteridin-8-yl]methoxy}phosphinato)oxy]phosphinato}adenosine + PPi in the cytosol. ATP:molybdopterin adenylyltransferase (EC 2.7.7.75), encoded by hpc:HPPC_04030.
- Molybdate + 5'-O-{[({[(5aR,8R,9aR)-2-amino-4-oxo-6-sulfanyl-7-sulfido-3,5,5a,8,9a,10-hexahydro-4H-pyrano[3,2-g]pteridin-8-yl]methoxy}phosphinato)oxy]phosphinato}adenosine + H+ ⇌ Mo-molybdopterin + H2O + AMP in the cytosol. Adenylyl-Molybdopterin:Molybdate Molybdate Transferase (Amp-Forming) (EC 2.10.1.1), encoded by hpc:HPPC_00870 or aai:AARI_04680.

Fatty Acid Degradation
- 2 Acetyl-CoA ⇌ CoA + Acetoacetyl-CoA in the cytosol. Acetyl-Coa C-Acyltransferase, Putative / 3-Ketoacyl-Coa Thiolase, Putative (EC 2.3.1.9), encoded by hpc:HPPC_03330.
- 1-Alcohol + NAD ⇌ RCHO + NADH + H+ in the cytosol. primary_alcohol:NAD+ oxidoreductase (EC 1.1.1.1, 1.1.1.71), encoded by hya:HY04AAS1_1631.

Fatty acid elongation
- Butyryl-CoA + Acetyl-CoA ⇌ 3-Oxohexanoyl-CoA + CoA in the cytosol. Acetyl-Coa C-Acyltransferase, Putative / 3-Ketoacyl-Coa Thiolase, Putative (EC 2.3.1.16, 2.3.1.9), encoded by hpc:HPPC_03330.

Limonene and pinene degradation
- Perillyl alcohol + NAD ⇌ Perillaldehyde + NADH + H+ in the cytosol. Perillyl-alcohol:NAD+ oxidoreductase (EC 1.1.1.144), encoded by ag:AAC25032.

Inositol phosphate metabolism
- (+)-chiro-inositol + NAD ⇌ (2R,3R,4S,5S,6R)-2,3,4,5,6-pentahydroxycyclohexanone + NADH + H+ in the cytosol. D-Chiro-Inositol:Nad+ Oxidoreductase (EC 1.1.1.18, 1.1.1.369), encoded by brz:CFK38_02575.

Galactose metabolism
- UDP-glucose ⇌ UDP-galactose in the cytosol. 4-epimerase (EC 5.1.3.2), encoded by hpc:HPPC_05310.

superpathway of (Kdo)2-lipid A biosynthesis
- D-Ribulose5-phosphate ⇌ D-Arabinose5-phosphate in the cytosol. D-Arabinose-5-Phosphate Aldose-Ketose-Isomerase (EC 5.3.1.13), encoded by hpc:HPPC_06955.

beta-alanine biosynthesis II
- ATP + CoA + Propionate → PPi + AMP + H+ + Propionyl-CoA in the cytosol. Propionate--Coa Ligase (EC 6.2.1.1, 6.2.1.17), encoded by lok:Loa_02491 or hpc:HPPC_02025.

superpathway of seleno-compound metabolism
- O-Acetyl-L-serine + Selenide ⇌ Selenocysteine + Acetate in the cytosol. O3-Acetyl-L-serine acetate-lyase (adding hydrogen sulfide) (EC 2.5.1.47), encoded by hpc:HPPC_00545.

Chloroalkane and chloroalkene degradation
- Ethyne + H2O + ATP + H+ + Reducedferredoxin ⇌ Ethylene + ADP + Phosphate + Oxidizedferredoxin in the cytosol. Reduced Ferredoxin:Acetylene Oxidoreductase (Atp-Hydrolysing) (EC 1.18.6.1), encoded by cfm:BJL90_12460 or mvu:Metvu_0884.
- cis-3-Chloro-2-propene-1-ol + NAD ⇌ cis-3-Chloroallyl aldehyde + NADH + H+ in the cytosol. cis-3-Chloro-2-propene-1-ol:NAD+ oxidoreductase (EC 1.1.1.1), encoded by hya:HY04AAS1_1631.

Kdo transfer to lipid IVA III (Chlamydia)
- CMP-KDO + kdo2-lipid iva ⇌ Kdo3-lipid IVA + CMP + H+ in the cytosol. Cmp-3-Deoxy-D-Manno-Oct-2-Ulosonate:(Kdo)2-Lipid Iva 3-Deoxy-D-Manno-Oct-2-Ulosonate Transferase [(2->8) Glycosidic Bond-Forming] (EC 2.4.99.14), encoded by hpc:HPPC_04835 or gdj:Gdia_3122 or hhl:Halha_2401.

enterobacterial common antigen biosynthesis
- UDP-N-acetylglucosamine + Undecaprenylphosphate ⇌ Undecaprenyl diphospho N-acetyl-glucosamine + UMP in the cytosol. Udp-N-Acetyl-D-Glucosamine:Undecaprenyl-Phosphate N-Acetyl-D-Glucosamine Phosphotransferase (EC 2.7.8.33), encoded by hen:HPSNT_07930.

Glycosphingolipid biosynthesis - ganglio series
- GM2 + H2O ⇌ N-Acetyl-beta-D-galactosamine + GM3 in the cytosol. N-Acetyl-D-galactosaminyl-(N-acetylneuraminyl)-D-galactosyl-D- glucosylceramide N-acetylhexosaminohydrolase (EC 3.2.1.52), encoded by gdj:Gdia_1396.

Styrene degradation
- Acrylamide + H2O → Acrylate + NH3 in the cytosol. Acrylamidase (EC 3.5.1.4), encoded by hpc:HPPC_01490 or vei:Veis_0353.

Phenylpropanoid biosynthesis
- 4-Coumarate + H+ → 4-Vinylphenol + CO2 in the cytosol. phenylacrylic acid decarboxylase (EC 4.1.1.-), encoded by hpc:HPPC_07235.
- Caffeate + H+ → 3,4-Dihydroxystyrene + CO2 in the cytosol. rxn02415 (EC 4.1.1.-), encoded by hpc:HPPC_07235.

Benzoate degradation
- 2-Hydroxymuconate ⇌ 4-Oxalocrotonate in the cytosol. 4-oxalocrotonate tautomerase (EC 5.3.2.-, 5.3.2.6), encoded by hpy:HP0924.

Xylene degradation
- 2-Hydroxy-5-methyl-cis,cis-muconate ⇌ 2-Oxo-5-methyl-cis-muconate in the cytosol. 2-Hydroxy-5-Methyl-Cis,Cis-Muconate 2-Oxo-5-Methyl-Cis-Muconate Isomerase (EC 5.3.2.-), encoded by hpy:HP0924.

Metabolism of xenobiotics by cytochrome P450
- Chloral hydrate + NADH + H+ ⇌ Trichloroethanol + H2O + NAD in the cytosol. Trichloroethanol:NAD+ oxidoreductase (EC 1.1.1.1), encoded by hya:HY04AAS1_1631.

Naphthalene degradation
- (2-Naphthyl)methanol + NAD ⇌ 2-Naphthaldehyde + NADH + H+ in the cytosol. Alcohol:Nad+ Oxidoreductase (EC 1.1.1.1), encoded by hya:HY04AAS1_1631.
- 1-Naphthalenemethanol + NAD ⇌ 1-Naphthaldehyde + NADH + H+ in the cytosol. 1-Hydroxymethylnaphthalene:Nad+ Oxidoreductase (EC 1.1.1.1), encoded by hya:HY04AAS1_1631.

Tyrosine metabolism
- 3,4-Dihydroxymandelaldehyde + NADH + H+ ⇌ 3,4-Dihydroxyphenylethyleneglycol + NAD in the cytosol. 3,4-Dihydroxyphenylglycolaldehyde Reductase (EC 1.1.1.1), encoded by hya:HY04AAS1_1631.
- L-Tyrosine → 4-Coumarate + NH3 in the cytosol. L-Tyrosine Ammonia-Lyase (Trans-P-Hydroxycinnamate-Forming) (EC 4.3.1.23, 4.3.1.25), no gene assigned.

Retinol metabolism
- Retinol + NAD ⇌ Retinal + NADH + H+ in the cytosol. Retinol Dehydrogenase (EC 1.1.1.1, 1.1.1.105), encoded by hya:HY04AAS1_1631.

benzoyl-CoA degradation I (aerobic)
- Benzoyl-CoA + NADPH + O2 + H+ → 2,3-Dihydro-2,3-dihydroxybenzoyl-CoA + H2O + NADP in the cytosol. Benzoyl-Coa,Nadph:Oxygen Oxidoreductase (2,3-Hydroxylating) (EC 1.14.12.21, 1.14.13.208), encoded by ppk:U875_06790.

vanillin biosynthesis I
- H2O + 4-Coumarate → p-Hydroxybenzaldehyde + Acetate in the cytosol. RXN-8871 (EC 3.5.1.-), no gene assigned.

L-lysine fermentation to acetate and butanoate
- (S)-5-Amino-3-oxohexanoate + Acetyl-CoA → 3-Aminobutanoyl-CoA + Acetoacetate in the cytosol. R125-RXN (EC 2.3.1.247), no gene assigned.

Toluene degradation
- p-Hydroxybenzaldehyde + H2O + NAD → NADH + 2 H+ + 4-Hydroxybenzoate in the cytosol. 4-hydroxybenzaldehyde:NAD+ oxidoreductase (EC 1.2.1.28, 1.2.1.64), no gene assigned.

iron reduction and absorption
- 2 Fe2+ [extracellular] → 2 Fe2+ [cytosol]. RXN-9458.ce, no gene assigned.

pyruvate fermentation to ethanol II
- Pyruvate + H+ → CO2 + Acetaldehyde in the cytosol. PYRDC (EC 4.1.1.1), no gene assigned.

C4 photosynthetic carbon assimilation cycle, NAD-ME type
- L-Alanine [extracellular] → L-Alanine [cytosol]. L-alanine transport via diffusion (extracellular to periplasm), no gene assigned.